One subsystem of 253.52 (emmamglass/ProbioticsAndWomensHealth), a genome-scale metabolic model of Chryseobacterium indologenes: 5 reactions and 5 genes.
The model file names no subsystems; reactions are grouped by the subsystem or pathway that their identifiers have in BiGG, VMH, KEGG or MetaCyc, so a group may be only a fragment of its pathway.
Identifiers like spor:SporoP33_05790 are KEGG genes, often of other species, which seem to stand in for this genome's matching genes.

reaction | equation | compartment | EC | gene rule | PMID
3-hydroxy-5-methylhex-4-enoyl-CoA hydro-lyase | (2E)-5-Methylhexa-2,4-dienoyl-CoA + H2O <-> 3-Hydroxy-5-methylhex-4-enoyl-CoA | cytosol | 4.2.1.-, 4.2.1.17 | spor:SporoP33_05790 or ngv:CDO52_07320 | -
3-hydroxy-5-methylhex-4-enoyl-CoA:NAD+ oxidoreductase | NAD + 3-Hydroxy-5-methylhex-4-enoyl-CoA <-> 5-Methyl-3-oxo-4-hexenoyl-CoA + NADH + H+ | cytosol | 1.1.1.35 | ngv:CDO52_07320 | -
3-methylcrotonyl-CoA:acetyl-CoA C-acyltransferase | CoA + 5-Methyl-3-oxo-4-hexenoyl-CoA <-> Acetyl-CoA + Dimethylacryloyl-CoA | cytosol | 2.3.1.-, 2.3.1.16 | cio:CEQ15_21250 or cio:CEQ15_05460 | -
7-methyl-3-oxo-6-octenoyl-CoA:acetyl-CoA C-acyltransferase | 7-Methyl-3-oxo-6-octenoyl-CoA + CoA <-> 5-Methylhex-4-enoyl-CoA + Acetyl-CoA | cytosol | 2.3.1.-, 2.3.1.16 | cio:CEQ15_21250 or cio:CEQ15_05460 | -
3-Hydroxy-3-(4-Methylpent-3-En-1-Yl)Glutaryl-Coa Acetate-Lyase (7-Methyl-3-Oxooct-6-Enoyl-Coa-Forming) | 3-Hydroxy-3-(4-methylpent-3-en-1-yl)glutaryl-CoA <-> 7-Methyl-3-oxo-6-octenoyl-CoA + Acetate | cytosol | 4.1.3.26, 4.1.3.4 | cio:CEQ15_18605 | -

Subsystem: Geraniol degradation